One subsystem of KBase model GCF_000242895.2, a genome-scale metabolic model of Bacillus sp. 1NLA3E: 6 reactions and 8 genes.
The model file names no subsystems; reactions are grouped by the subsystem or pathway that their identifiers have in BiGG, VMH, KEGG or MetaCyc, so a group may be only a fragment of its pathway.

reaction | equation | compartment | EC | gene rule | PMID
UTP:alpha-D-glucose-1-phosphate uridylyltransferase | UTP + Glucose-1-phosphate ⇌ PPi + UDP-glucose | cytosol | 2.7.7.9 | B1NLA3E_RS21725 and B1NLA3E_RS20755 and B1NLA3E_RS20840 and B1NLA3E_RS04790 | -
D-Galacturonate aldose-ketose-isomerase | D-Galacturonate ⇌ D-Tagaturonate | cytosol | 5.3.1.12 | B1NLA3E_RS21760 | -
D-Altronate:NAD+ 3-oxidoreductase | NAD + D-Altronate ⇌ NADH + H+ + D-Tagaturonate | cytosol | 1.1.1.58 | B1NLA3E_RS21770 | -
D-altronate hydro-lyase (2-dehydro-3-deoxy-D-gluconate-forming) | D-Altronate → H2O + 2-keto-3-deoxygluconate | cytosol | 4.2.1.7 | B1NLA3E_RS21775 | -
L-Arabitol:NADP+ 1-oxidoreductase | NADP + L-Lyxitol ⇌ NADPH + H+ + L-Arabinose | cytosol | 1.1.1.21 | B1NLA3E_RS12695 | -
D-glucuronate aldose-ketose-isomerase | Glucuronate ⇌ D-Fructuronate | cytosol | 5.3.1.12 | B1NLA3E_RS21760 | -

Genes: B1NLA3E_RS21725, B1NLA3E_RS20755, B1NLA3E_RS20840, B1NLA3E_RS04790, B1NLA3E_RS21760, B1NLA3E_RS21770, B1NLA3E_RS21775, B1NLA3E_RS12695

Subsystem: Pentose and glucuronate interconversions